Reactions with no subsystem in Helicobacter pylori Hp H 9
Subsystem of AGORA2 Helicobacter pylori Hp H 9, a genome-scale metabolic model of Helicobacter pylori Hp H 9, version 2.01. It holds 1 reaction.

1. bio1
   0.0030965 10-Formyltetrahydrofolate + 0.0030965 2-Demethylmenaquinone 8 + 0.0030965 5-Methyltetrahydrofolate + 0.0030965 acyl carrier protein + 0.025011 Peptidoglycan polymer (n subunits) + 0.0030965 Adenosylcobalamin + 0.42793 L-alanine + 0.0030965 S-Adenosyl-L-methionine + 0.2467 L-arginine + 0.20083 L-asparagine + 0.20083 L-aspartate + 40.1102 ATP + 0.0030965 calcium(2+) + 0.0030965 Chloride + 0.010648 cardiolipin (tetraoctadecanoyl, n-C18:0) + 0.010648 cardiolipin (14-methyl-hexadecanoyl, anteiso-C17) + 0.010648 cardiolipin (15-methyl-hexadecanoyl, iso-C17) + 0.0030965 CoA + 0.0030965 Co2+ + 0.025011 core oligosaccharide lipid A + 0.084104 CTP + 0.0030965 Cu2+ + 0.076147 L-cysteine + 0.019579 dATP + 0.012465 dCTP + 0.012465 dGTP + DNA replication + 0.02504 dTDP-L-rhamnose + 0.019579 dTTP + 0.0030965 FAD + 0.0030965 Fe2+ + 0.0030965 Fe3+ + 0.21909 L-glutamine + 0.21909 L-glutamate + 0.50987 Glycine + 0.0030965 Reduced glutathione + 0.13541 GTP + 35.5403 H2O + 0.079264 L-histidine + 0.2418 L-isoleucine + 0.0030965 potassium + 0.02504 KDO(2)-lipid IV(A) with laurate + 0.37539 L-leucine + 0.28544 L-lysine + 0.1278 L-methionine + 0.0030965 magnesium + 0.0030965 Mn2+ + 0.0030965 Menaquinone 8 + 0.0030965 NAD+ + 0.0030965 NADP+ + 0.010648 phosphatidylethanolamine (dioctadecanoyl, n-C18:0) + 0.010648 Phosphatidylethanolamine (14-methyl-hexadecanoyl, anteiso-C17) + 0.010648 Phosphatidylethanolamine (15-methyl-hexadecanoyl, iso-C17) + 0.010648 Phosphatidylglycerol (dioctadecanoyl, n-C18:0) + 0.010648 Phosphatidylglycerol (14-methyl-hexadecanoyl, anteiso-C17) + 0.010648 Phosphatidylglycerol (15-methyl-hexadecanoyl, iso-C17) + 0.15452 L-phenylalanine + 0.0030965 Protoheme + 0.18435 L-proline + Protein biosynthesis + 0.0030965 Putrescine + 0.0030965 Pyridoxal 5-phosphate + 0.0030965 Ubiquinone-8 + 0.0030965 Riboflavin + RNA transcription + 0.17946 L-serine + 0.0030965 Siroheme + 0.0030965 sulfate + 0.0030965 Spermidine + 0.0030965 5,6,7,8-Tetrahydrofolate + 0.0030965 Thiamine diphosphate + 0.21107 L-threonine + 0.047202 L-tryptophan + 0.12068 L-tyrosine + 0.025011 Undecaprenyl diphosphate + 0.090832 UTP + 0.35223 L-valine + 0.0030965 Zinc => 0.025011 Peptidoglycan polymer (n-1 subunits) + 40 ADP + 0.0030965 apoprotein + Produced biomass + 0.0030965 Cobinamide + 0.0030965 5,6-Dimethylbenzimidazole + 40 H+ + 39.9969 phosphate + 0.48461 Diphosphate  (cytoplasm)